32021.6 (emmamglass/Bacterial_Pathogens_GENRE_Database): Selenocompound metabolism
Organism: Campylobacter jejuni subsp. doylei
10 reactions and 20 genes.
The model file names no subsystems; reactions are grouped by the subsystem or pathway that their identifiers have in BiGG, VMH, KEGG or MetaCyc, so a group may be only a fragment of its pathway.
The model names genes by KEGG entries, such as taz:TREAZ_1731. These are probably homologs, not this organism's own genes.

- Selenate + ATP <=> PPi + Adenylylselenate in the cytosol. ATP:selenate adenylyltransferase (EC 2.7.7.4), encoded by taz:TREAZ_1731 or cad:Curi_c25190 or ant:Arnit_3091 or pmob:HG718_01310 or cjd:JJD26997_1963 or ccoi:YSU_00810 or ahu:A6A40_03165 or bju:BJ6T_83700.
- Selenite + 3 NADPH + 4 H+ <=> 3 H2O + 3 NADP + Selenide in the cytosol. Hydrogen selenide:NADP+ oxidoreductase (EC 1.8.1.-, 1.8.1.9), encoded by tsm:ASU32_13775 or cjd:JJD26997_1372 or bbev:BBEV_2608 or cjd:JJD26997_0161.
- Selenide + H2O + ATP <=> Selenophosphate + Phosphate + AMP + H+ in the cytosol. Selenide,Water Dikinase (EC 2.7.9.3), encoded by cjr:CJE1677.
- Selenophosphate + L-Seryl-tRNA(Sec) <=> L-Selenocysteinyl-tRNA(Sec) + Phosphate + 2 H+ in the cytosol. Selenocysteine synthase (EC 2.9.1.1), encoded by cjd:JJD26997_0273.
- Selenocysteine + AH2 <=> L-Alanine + Selenide + A in the cytosol. CHLREDRAFT_179884 aminotransferase-like protein [SP:A8JGE3_CHLRE] (EC 4.4.1.16), encoded by hor:Hore_20010.
- Methylselenic acid + 2 NADPH + 3 H+ <=> 2 H2O + 2 NADP + Methaneselenol in the cytosol. methaneselenol:NADP+ oxidoreductase (EC 1.8.1.9), encoded by tsm:ASU32_13775 or cjd:JJD26997_1372 or bbev:BBEV_2608 or cjd:JJD26997_0161.
- Selenomethionine + H2O <=> Methaneselenol + NH3 + 2-Oxobutyrate in the cytosol. Selenomethionine methanethiol-lyase (deaminating) (EC 4.4.1.1, 4.4.1.11), encoded by cbi:CLJ_B0032.
- Selenocystathionine + H2O <=> NH3 + Pyruvate + Selenohomocysteine in the cytosol. Selenocystathionine L-homocysteine-lyase (deaminating) (EC 4.4.1.8), encoded by cjd:JJD26997_0259.
- Selenohomocysteine + 5-Methyltetrahydropteroyltri-L-glutamate <=> Tetrahydropteroyltri-L-glutamate + Selenomethionine in the cytosol. 5-methyltetrahydropteroyltri-L-glutamate:L-selenohomocysteine Se-methyltransferase (EC 2.1.1.13, 2.1.1.14), encoded by cjd:JJD26997_0528 or daa:AKL17_2636.
- ATP + 2 H+ + Selenomethionine + tRNA(Met) <=> Selenomethionyl-tRNA(Met) + PPi + AMP in the cytosol. Selenomethionine:tRNAMet ligase (AMP-forming) (EC 6.1.1.10), encoded by cjd:JJD26997_0988.

Genes: taz:TREAZ_1731, cad:Curi_c25190, ant:Arnit_3091, pmob:HG718_01310, cjd:JJD26997_1963, ccoi:YSU_00810, ahu:A6A40_03165, bju:BJ6T_83700, cbi:CLJ_B0032, cjr:CJE1677, cjd:JJD26997_0528, daa:AKL17_2636, tsm:ASU32_13775, cjd:JJD26997_1372, bbev:BBEV_2608, cjd:JJD26997_0161, hor:Hore_20010, cjd:JJD26997_0259, cjd:JJD26997_0988, cjd:JJD26997_0273